Murein Biosynthesis in an organism or community that the file does not name
Subsystem of nonGapfilledEcoliModel (Tjmoutinho/CANYUNs), a genome-scale metabolic model of an organism or community that the file does not name. It holds 12 reactions and 11 genes.
The model file names no subsystems; reactions are grouped by the subsystem or pathway that their identifiers have in BiGG, VMH, KEGG or MetaCyc, so a group may be only a fragment of its pathway.

1. Murein D,D-carboxypeptidase (murein5p3p) (periplasm), EC 3.4.16.4
   H2O + Two linked disacharide pentapeptide and tripeptide murein units (uncrosslinked, middle of chain) => D-Alanine + Two linked disacharide tetrapeptide and tripeptide murein units (uncrosslinked, middle of chain)  (periplasm)
   Genes: fig_511145_12_peg_2087_b2010_VBIEscCol129921_2087_ or fig_511145_12_peg_3275_b3182_VBIEscCol129921_3275_ or fig_511145_12_peg_662_b0632_VBIEscCol129921_0662_ or fig_511145_12_peg_866_b0839_VBIEscCol129921_0866_

2. Murein L,D-carboxypeptidase (murein4p3p) (periplasm), EC 3.4.17.13
   H2O + Two linked disacharide tetrapeptide and tripeptide murein units (uncrosslinked, middle of chain) => D-Alanine + Two linked disacharide tripeptide murein units (uncrosslinked, middle of chain)  (periplasm)

3. Murein polymerizing transglycosylase
   2 Undecaprenyl-diphospho-N-acetylmuramoyl-(N-acetylglucosamine)-L-ala-D-glu-meso-2,6-diaminopimeloyl-D-ala-D-ala [cytosol] => 2 H+ [cytosol] + Two linked disacharide pentapeptide murein units (uncrosslinked, middle of chain) [periplasm] + 2 Undecaprenyl diphosphate [cytosol]
   Genes: fig_511145_12_peg_1111_b1069_VBIEscCol129921_1111_ or fig_511145_12_peg_154_b0149_VBIEscCol129921_0154_ or fig_511145_12_peg_2618_b2519_VBIEscCol129921_2618_ or fig_511145_12_peg_3302_b3208_VBIEscCol129921_3302_ or fig_511145_12_peg_3489_b3396_VBIEscCol129921_3489_ or (fig_511145_12_peg_1111_b1069_VBIEscCol129921_1111_ and fig_511145_12_peg_154_b0149_VBIEscCol129921_0154_) or (fig_511145_12_peg_1111_b1069_VBIEscCol129921_1111_ and fig_511145_12_peg_2618_b2519_VBIEscCol129921_2618_) or (fig_511145_12_peg_1111_b1069_VBIEscCol129921_1111_ and fig_511145_12_peg_3489_b3396_VBIEscCol129921_3489_)

4. Murein crosslinking transpeptidase 1A:(A2pm->D-ala) (periplasm)
   Two linked disacharide pentapeptide murein units (uncrosslinked, middle of chain) => D-Alanine + Two disacharide linked murein units, pentapeptide crosslinked tetrapeptide (A2pm->D-ala) (middle of chain)  (periplasm)
   Genes: fig_511145_12_peg_154_b0149_VBIEscCol129921_0154_ or fig_511145_12_peg_3489_b3396_VBIEscCol129921_3489_ or fig_511145_12_peg_666_b0635_VBIEscCol129921_0666_ or fig_511145_12_peg_88_b0084_VBIEscCol129921_0088_

5. Murein D,D-carboxypeptidase (murein5px4p) (periplasm), EC 3.4.16.4
   H2O + Two disacharide linked murein units, pentapeptide crosslinked tetrapeptide (A2pm->D-ala) (middle of chain) => D-Alanine + Two disacharide linked murein units, tetrapeptide corsslinked tetrapeptide (A2pm->D-ala) (middle of chain)  (periplasm)
   Genes: fig_511145_12_peg_2087_b2010_VBIEscCol129921_2087_ or fig_511145_12_peg_3275_b3182_VBIEscCol129921_3275_ or fig_511145_12_peg_662_b0632_VBIEscCol129921_0662_ or fig_511145_12_peg_866_b0839_VBIEscCol129921_0866_

6. Murein L,D-carboxypeptidase (murein5px4p) (periplasm), EC 3.4.17.13
   H2O + Two disacharide linked murein units, pentapeptide crosslinked tetrapeptide (A2pm->D-ala) (middle of chain) => D-Alanyl-D-alanine + Two disacharide linked murein units, tripeptide crosslinked tetrapeptide (A2pm->D-ala) (middle of chain)  (periplasm)

7. Murein crosslinking transpeptidase 1B:(A2pm->A2pm) (periplasm)
   Two linked disacharide pentapeptide murein units (uncrosslinked, middle of chain) => D-Alanyl-D-alanine + Two disacharide linked murein units, pentapeptide corsslinked tripeptide (A2pm->A2pm) (middle of chain)  (periplasm)
   Genes: fig_511145_12_peg_154_b0149_VBIEscCol129921_0154_ or fig_511145_12_peg_3489_b3396_VBIEscCol129921_3489_

8. Murein D,D-carboxypeptidase (murein5p5p) (periplasm), EC 3.4.16.4
   H2O + Two linked disacharide pentapeptide murein units (uncrosslinked, middle of chain) => D-Alanine + Two linked disacharide pentapeptide and tetrapeptide murein units (uncrosslinked, middle of chain)  (periplasm)
   Genes: fig_511145_12_peg_2087_b2010_VBIEscCol129921_2087_ or fig_511145_12_peg_3275_b3182_VBIEscCol129921_3275_ or fig_511145_12_peg_662_b0632_VBIEscCol129921_0662_ or fig_511145_12_peg_866_b0839_VBIEscCol129921_0866_

9. Murein D,D-carboxypeptidase (murein5p4p) (periplasm), EC 3.4.16.4
   H2O + Two linked disacharide pentapeptide and tetrapeptide murein units (uncrosslinked, middle of chain) => D-Alanine + Two linked disacharide tetrapeptide murein units (uncrosslinked, middle of chain)  (periplasm)
   Genes: fig_511145_12_peg_2087_b2010_VBIEscCol129921_2087_ or fig_511145_12_peg_3275_b3182_VBIEscCol129921_3275_ or fig_511145_12_peg_662_b0632_VBIEscCol129921_0662_ or fig_511145_12_peg_866_b0839_VBIEscCol129921_0866_

10. Murein polymerizing transglycosylase 2 (three linked units)
   Two linked disacharide pentapeptide murein units (uncrosslinked, middle of chain) [periplasm] + Undecaprenyl-diphospho-N-acetylmuramoyl-(N-acetylglucosamine)-L-ala-D-glu-meso-2,6-diaminopimeloyl-D-ala-D-ala [cytosol] => H+ [cytosol] + Three linked disacharide pentapeptide murein units (uncrosslinked, middle of chain) [periplasm] + Undecaprenyl diphosphate [cytosol]
   Genes: fig_511145_12_peg_1111_b1069_VBIEscCol129921_1111_ or fig_511145_12_peg_154_b0149_VBIEscCol129921_0154_ or fig_511145_12_peg_2618_b2519_VBIEscCol129921_2618_ or fig_511145_12_peg_3302_b3208_VBIEscCol129921_3302_ or fig_511145_12_peg_3489_b3396_VBIEscCol129921_3489_ or (fig_511145_12_peg_1111_b1069_VBIEscCol129921_1111_ and fig_511145_12_peg_154_b0149_VBIEscCol129921_0154_) or (fig_511145_12_peg_1111_b1069_VBIEscCol129921_1111_ and fig_511145_12_peg_2618_b2519_VBIEscCol129921_2618_) or (fig_511145_12_peg_1111_b1069_VBIEscCol129921_1111_ and fig_511145_12_peg_3489_b3396_VBIEscCol129921_3489_)

11. Murein crosslinking transpeptidase 1A:(A2pm->D-ala) (periplasm)
   Three linked disacharide pentapeptide murein units (uncrosslinked, middle of chain) => 2 D-Alanine + Three disacharide linked murein units (pentapeptide crosslinked tetrapeptide (A2pm->D-ala) tetrapeptide corsslinked tetrapeptide (A2pm->D-ala)) (middle of chain)  (periplasm)
   Genes: fig_511145_12_peg_154_b0149_VBIEscCol129921_0154_ or fig_511145_12_peg_3489_b3396_VBIEscCol129921_3489_ or fig_511145_12_peg_666_b0635_VBIEscCol129921_0666_ or fig_511145_12_peg_88_b0084_VBIEscCol129921_0088_

12. Murein D,D-carboxypeptidase (murein5px4px4p) (periplasm), EC 3.4.16.4
   H2O + Three disacharide linked murein units (pentapeptide crosslinked tetrapeptide (A2pm->D-ala) tetrapeptide corsslinked tetrapeptide (A2pm->D-ala)) (middle of chain) => D-Alanine + Three disacharide linked murein units (tetrapeptide crosslinked tetrapeptide (A2pm->D-ala) & tetrapeptide corsslinked tetrapeptide (A2pm->D-ala)) (middle of chain)  (periplasm)
   Genes: fig_511145_12_peg_2087_b2010_VBIEscCol129921_2087_ or fig_511145_12_peg_3275_b3182_VBIEscCol129921_3275_ or fig_511145_12_peg_662_b0632_VBIEscCol129921_0662_ or fig_511145_12_peg_866_b0839_VBIEscCol129921_0866_

Genes: fig_511145_12_peg_154_b0149_VBIEscCol129921_0154_, fig_511145_12_peg_3489_b3396_VBIEscCol129921_3489_, fig_511145_12_peg_666_b0635_VBIEscCol129921_0666_, fig_511145_12_peg_88_b0084_VBIEscCol129921_0088_, fig_511145_12_peg_2087_b2010_VBIEscCol129921_2087_, fig_511145_12_peg_3275_b3182_VBIEscCol129921_3275_, fig_511145_12_peg_662_b0632_VBIEscCol129921_0662_, fig_511145_12_peg_866_b0839_VBIEscCol129921_0866_, fig_511145_12_peg_1111_b1069_VBIEscCol129921_1111_, fig_511145_12_peg_2618_b2519_VBIEscCol129921_2618_, fig_511145_12_peg_3302_b3208_VBIEscCol129921_3302_